Glutathione metabolism in Alicycliphilus denitrificans (strain DSM 14773 / CIP 107495 / K601)
Subsystem of Path2Models BMID000000141259, a genome-scale metabolic model of Alicycliphilus denitrificans (strain DSM 14773 / CIP 107495 / K601). It holds 19 reactions and 36 genes.
The model assigns no subsystems; reactions are grouped by the KEGG pathway of their KEGG reaction, so a group may be only a fragment of its pathway. Arrows are two-way because the pipeline did not curate directions.

1. S-adenosylmethioninamine:spermidine 3-aminopropyltransferase (MNXR4895_i), EC 2.5.1.16, 2.5.1.22
   H(+) + 5'-S-methyl-5'-thioadenosine + spermine(4+) ⇌ spermidine(3+) + S-adenosylmethioninaminium  (intracellular)
   Genes: Alide2_0816 or Alide2_4686
   KEGG R02869

2. S-adenosylmethioninamine:putrescine 3-aminopropyltransferase (MNXR4892_i), EC 2.5.1.16
   H(+) + spermidine(3+) + 5'-S-methyl-5'-thioadenosine ⇌ putrescine + S-adenosylmethioninaminium  (intracellular)
   Genes: Alide2_0816 or Alide2_4686 or MetaCyc_GHU6_821_MONOMER or MetaCyc_GHU6_4748_MONOMER
   KEGG R01920

3. S-adenosylmethioninamine:cadaverine 3-aminopropyltransferase (MNXR60752_i), EC 2.5.1.16
   H(+) + 5'-S-methyl-5'-thioadenosine + aminopropylcadaverine ⇌ S-adenosylmethioninaminium + cadaverine  (intracellular)
   Genes: Alide2_0816 or Alide2_4686
   KEGG R08359

4. (5-Glutamyl)-peptide:amino-acid 5-glutamyltransferase (MNXR48635_i), EC 2.3.2.2
   H2O + R-S-Glutathione ⇌ H(+) + R-S-Cysteinylglycine + L-glutamate  (intracellular)
   Genes: Alide2_1356 or Alide2_3516 or Alide2_4381 or Alide2_4683
   KEGG R03916

5. R04951 (MNXR15854_i), EC 3.4.11.1, 3.4.11.2, 3.4.11.23, 3.4.13.-
   H2O + R-S-Cysteinylglycine ⇌ S-alkyl-L-cysteine + glycine  (intracellular)
   Genes: Alide2_3441 or Alide2_2361
   KEGG R04951

6. gamma-L-glutamyl-L-cysteine:glycine ligase (ADP-forming) (MNXR2832_i), EC 6.3.2.3
   H(+) + glutathione + ADP + phosphate ⇌ glycine + ATP + L-gamma-glutamyl-L-cysteinate(1-)  (intracellular)
   Genes: Alide2_4451 or MetaCyc_GHU6_4513_MONOMER
   KEGG R00497

7. L-glutamate:L-cysteine gamma-ligase (ADP-forming) (MNXR32879_i), EC 6.3.2.2
   H(+) + L-gamma-glutamyl-L-cysteinate(1-) + ADP + phosphate ⇌ ATP + L-cysteine zwitterion + L-glutamate  (intracellular)
   Genes: Alide2_2262 or Alide2_4454 or MetaCyc_GHU6_4516_MONOMER or MetaCyc_GHU6_2290_MONOMER
   KEGG R00894

8. L-cysteinylglycine dipeptidase (MNXR718_i), EC 3.4.11.1, 3.4.11.2, 3.4.11.23, 3.4.13.-, 3.4.13.18, 3.4.13.3
   H2O + L-cysteinylglycine ⇌ glycine + L-cysteine zwitterion  (intracellular)
   Genes: Alide2_3441 or Alide2_2361 or MetaCyc_GHU6_3485_MONOMER
   KEGG R00899

9. glutathione gamma-glutamylaminopeptidase (MNXR31648_i), EC 2.3.2.2, 3.4.11.4, 3.4.19.13
   H2O + glutathione ⇌ L-cysteinylglycine + L-glutamate  (intracellular)
   Genes: Alide2_1356 or Alide2_3516 or Alide2_4381 or Alide2_4683
   KEGG R00494

10. glutathione:L-amino-acid 5-glutamyltransferase (MNXR54737_i), EC 2.3.2.2
   H(+) + an L-amino acid + glutathione ⇌ 5-L-glutamyl amino acid + L-cysteinylglycine  (intracellular)
   Genes: Alide2_1356 or Alide2_3516 or Alide2_4381 or Alide2_4683 or MetaCyc_GHU6_1368_MONOMER or MetaCyc_GHU6_3562_MONOMER or MetaCyc_GHU6_4438_MONOMER or MetaCyc_GHU6_4745_MONOMER
   KEGG R01262

11. (5-L-Glutamyl)-L-amino-acid 5-glutamyltransferase (cyclizing) (MNXR54280_i), EC 2.3.2.4
   H(+) + an L-amino acid + 5-oxo-L-prolinate ⇌ 5-L-glutamyl amino acid  (intracellular)
   KEGG R03749

12. 5-oxo-L-proline amidohydrolase (ATP-hydrolysing) (MNXR33124_i), EC 3.5.2.9
   2 H2O + ATP + 5-oxo-L-prolinate ⇌ H(+) + ADP + L-glutamate + phosphate  (intracellular)
   Genes: MetaCyc_GHU6_3467_MONOMER
   KEGG R00251

13. Isocitrate:NADP+ oxidoreductase (decarboxylating) (MNXR31729_i), EC 1.1.1.42
   CO(2) + 2-oxoglutarate + NADPH ⇌ NADP(+) + isocitrate(3-)  (intracellular)
   Genes: Alide2_2937 or Alide2_2939
   KEGG R00267

14. glutathione:NADP+ oxidoreductase (MNXR2826_i), EC 1.6.4.2, 1.8.1.7
   H(+) + glutathione disulfide(2-) + NADPH ⇌ NADP(+) + 2 glutathione  (intracellular)
   Genes: Alide2_2224 or MetaCyc_GHU6_2252_MONOMER
   KEGG R00115

15. glutathione:hydrogen-peroxide oxidoreductase (MNXR2828_i), EC 1.11.1.9
   hydrogen peroxide + 2 glutathione ⇌ glutathione disulfide(2-) + 2 H2O  (intracellular)
   Genes: Alide2_2985 or MetaCyc_GHU6_3019_MONOMER
   KEGG R00274

16. glutathione:lipid-hydroperoxide oxidoreductase (MNXR59453_i), EC 1.11.1.12
   lipid + glutathione disulfide(2-) + 2 H2O ⇌ alkyl hydroperoxide + 2 glutathione  (intracellular)
   Genes: MetaCyc_GHU6_3019_MONOMER
   KEGG R03167

17. RX:glutathione R-transferase (MNXR51629_i), EC 2.5.1.18
   hexyl group + R-S-Glutathione ⇌ glutathione + RX  (intracellular)
   Genes: Alide2_0050 or Alide2_0239 or Alide2_0574 or Alide2_2336 or Alide2_3001 or Alide2_4536 or Alide2_4586
   KEGG R03522

18. D-glucose-6-phosphate:NADP+ 1-oxidoreductase (MNXR2456_i), EC 1.1.1.49
   H(+) + 6-O-phosphono-D-glucono-1,5-lactone + NADPH ⇌ NADP(+) + beta-D-glucose 6-phosphate(2-)  (intracellular)
   KEGG R00835, R02736

19. 6-phospho-D-gluconate:NADP+ 2-oxidoreductase (decarboxylating) (MNXR2793_i), EC 1.1.1.-, 1.1.1.44
   CO(2) + D-ribulose 5-phosphate(2-) + NADPH ⇌ 6-phosphonatooxy-D-gluconate + NADP(+)  (intracellular)
   Genes: MetaCyc_GHU6_4341_MONOMER
   KEGG R01528